Cell Envelope Biosynthesis in an organism or community that the file does not name
Subsystem of (lab-lla)-(iLLA516).seqplus (SystemsBioinformatics/cbmpy-metadraft-templates), a genome-scale metabolic model of an organism or community that the file does not name. It holds 20 reactions and 19 genes.
The model file names no subsystems; reactions are grouped by the subsystem or pathway that their identifiers have in BiGG, VMH, KEGG or MetaCyc, so a group may be only a fragment of its pathway.

1. UTP glucose 1 phosphate uridylyltransferase, EC 2.7.7.64, 2.7.7.9
   D Glucose 1 phosphate + UTP + H <-> Diphosphate + UDPglucose  (cytosol)
   Genes: COBRAProtein508 [LLMG_RS05650]

2. UDPglucose 6 dehydrogenase, EC 1.1.1.22
   UDPglucose + 2 NAD+ + H2O <-> UDP D glucuronate + 2 Nicotinamide adenine dinucleotide reduced + 3 H  (cytosol)
   Genes: COBRAProtein418 [LLMG_RS08135]

3. glutamine fructose 6 phosphate transaminase, EC 2.6.1.16
   D Fructose 6 phosphate + L Glutamine -> D Glucosamine 6 phosphate + L Glutamate  (cytosol)
   Genes: COBRAProtein106 [LLMG_RS07630]

4. phosphoglucosamine mutase, EC 5.4.2.10
   D Glucosamine 1 phosphate <-> D Glucosamine 6 phosphate  (cytosol)
   Genes: COBRAProtein210 [LLMG_RS02290]

5. glutamate racemase, EC 5.1.1.3
   D Glutamate <-> L Glutamate  (cytosol)
   Genes: COBRAProtein134 [LLMG_RS06010]

6. glucose 1 phosphate thymidylyltransferase
   dTTP + D Glucose 1 phosphate + H -> Diphosphate + dTDPglucose  (cytosol)
   Genes: COBRAProtein187 [LLMG_RS01090]

7. dTDPglucose 4 6 dehydratase
   dTDPglucose -> H2O + dTDP 4 dehydro 6 deoxy D glucose  (cytosol)
   Genes: COBRAProtein198 [LLMG_RS01105]

8. dTDP 4 dehydrorhamnose 3 5 epimerase, EC 5.1.3.13
   dTDP 4 dehydro 6 deoxy D glucose <-> dTDP 4 dehydro 6 deoxy L mannose  (cytosol)
   Genes: COBRAProtein195 [LLMG_RS01095]

9. UDPgalactopyranose mutase, EC 5.4.99.9
   UDPgalactose -> UDP D galacto 1 4 furanose  (cytosol)
   Genes: COBRAProtein359 [LLMG_RS01180]

10. myo inositol 1 phosphatase, EC 3.1.3.25
   1D myo Inositol 1 phosphate + H2O -> myo Inositol + Phosphate  (cytosol)
   Genes: COBRAProtein487 [LLMG_RS02625]

11. undecaprenyl diphosphatase
   H2O + Undecaprenyl diphosphate -> Phosphate + H + Undecaprenyl phosphate  (cytosol)

12. UDP N acetylglucosamineundecaprenylphosphate N acetylglucosamine 1 phosphate transferase
   UDP N acetyl D glucosamine + Undecaprenyl phosphate -> Undecaprenyl diphospho N acetyl glucosamine + UMP  (cytosol)
   Genes: COBRAProtein302 [LLMG_RS09905]

13. glucosamine 1 phosphate N acetyltransferase, EC 2.3.1.157, 2.3.1.4
   Acetyl CoA + D Glucosamine 1 phosphate -> N Acetyl D glucosamine 1 phosphate + H + CoA  (cytosol)
   Genes: COBRAProtein293 [LLMG_RS10360]

14. UDP N acetylglucosamine diphosphorylase, EC 2.7.7.23
   N Acetyl D glucosamine 1 phosphate + UTP + H -> UDP N acetyl D glucosamine + Diphosphate  (cytosol)
   Genes: COBRAProtein293 [LLMG_RS10360]

15. UDP N acetylglucosamine 1 carboxyvinyltransferase, EC 2.5.1.7
   Phosphoenolpyruvate + UDP N acetyl D glucosamine -> UDP N acetyl 3 O 1 carboxyvinyl D glucosamine + Phosphate  (cytosol)
   Genes: COBRAProtein510 [LLMG_RS01685] or COBRAProtein509 [LLMG_RS02630]

16. UDP N acetylenolpyruvoylglucosamine reductase, EC 1.3.1.98
   UDP N acetyl 3 O 1 carboxyvinyl D glucosamine + H + Nicotinamide adenine dinucleotide phosphate reduced -> NADP+ + UDP N acetylmuramate  (cytosol)
   Genes: COBRAProtein3 [LLMG_RS06735]

17. UDP N acetylmuramoyl L alanine synthetase, EC 6.3.2.8
   L Alanine + UDP N acetylmuramate + ATP -> ADP + Phosphate + UDP N acetylmuramoyl L alanine + H  (cytosol)
   Genes: COBRAProtein442 [LLMG_RS11610]

18. UDP N acetylmuramoyl L alanyl D glutamate synthetase, EC 6.3.2.9
   UDP N acetylmuramoyl L alanine + D Glutamate + ATP -> ADP + Phosphate + H + UDP N acetylmuramoyl L alanyl D glutamate  (cytosol)
   Genes: COBRAProtein258 [LLMG_RS04655]

19. UDP N acetylmuramoyl L alanyl D glutamyl meso 2 6 diaminopimelate synthetase, EC 6.3.2.13
   ATP + meso 2 6 Diaminoheptanedioate + UDP N acetylmuramoyl L alanyl D glutamate -> ADP + Phosphate + H + UDP N acetylmuramoyl L alanyl D gamma glutamyl meso 2 6 diaminopimelate  (cytosol)
   Genes: COBRAProtein201 [LLMG_RS09965]

20. D alanine D alanine ligase reversible, EC 6.3.2.4
   ATP + 2 D Alanine <-> ADP + D Alanyl D alanine + Phosphate + H  (cytosol)
   Genes: COBRAProtein170 [LLMG_RS01855]